A KEGG organism pathway
Organism: Bacillus subtilis subsp. subtilis BSP1 (Prokaryotes > Bacteria > Bacilli > Bacillus)
Derived from the reference map by orthology, which does not show that the pathway is active here.

[Genes]
A7A1_0758: Hypothetical protein [K02337; EC 2.7.7.7]
A7A1_0759: Hypothetical protein [K02337; EC 2.7.7.7]
A7A1_3426: DNA polymerase III subunit alpha [K03763; EC 2.7.7.7]
A7A1_1234: DNA polymerase III subunit gamma/tau [K02343; EC 2.7.7.7]
A7A1_1806: DNA polymerase III subunit delta' [K02341; EC 2.7.7.7]
A7A1_0873: Hypothetical protein YqeN [K02340; EC 2.7.7.7]
A7A1_1291: DNA polymerase III subunit beta [K02338; EC 2.7.7.7]
A7A1_1241: Replicative DNA helicase [K02314; EC 5.6.2.3]
A7A1_3228: DNA primase [K02316; EC 2.7.7.101]
A7A1_1087: Hypothetical protein YwpH [K03111]
A7A1_1276: Single-stranded DNA-binding protein [K03111]
A7A1_2883: Hypothetical protein YpeP [K03469; EC 3.1.26.4]
A7A1_2885: Ribonuclease H-like protein [K03469; EC 3.1.26.4]
A7A1_3479: Ribonuclease HII [K03470; EC 3.1.26.4]
A7A1_3185: Ribonuclease HIII [K03471; EC 3.1.26.4]
A7A1_0772: DNA polymerase I [K02335; EC 2.7.7.7]
A7A1_3127: DNA ligase [K01972; EC 6.5.1.2]

This pathway is DNA replication - Bacillus subtilis subsp. subtilis BSP1.
KEGG pathway bsl03030
Class: Genetic Information Processing > Replication and repair

A complex network of interacting proteins and enzymes is required for DNA replication. Generally, DNA replication follows a multistep enzymatic pathway. At the DNA replication fork, a DNA helicase (DnaB or MCM complex) precedes the DNA synthetic machinery and unwinds the duplex parental DNA in cooperation with the SSB or RPA. On the leading strand, replication occurs continuously in a 5 to 3 direction, whereas on the lagging strand, DNA replication occurs discontinuously by synthesis and joining of short Okazaki fragments. In prokaryotes, the leading strand replication apparatus consists of a DNA polymerase (pol III core), a sliding clamp (beta), and a clamp loader (gamma delta complex). The DNA primase (DnaG) is needed to form RNA primers. Normally, during replication of the lagging-strand DNA template, an RNA primer is removed either by an RNase H or by the 5 to 3 exonuclease activity of DNA pol I, and the DNA ligase joins the Okazaki fragments. In eukaryotes, three DNA polymerases (alpha, delta, and epsilon) have been identified. DNA primase forms a permanent complex with DNA polymerase alpha. PCNA and RFC function as a clamp and a clamp loader. FEN 1 and RNase H1 remove the RNA from the Okazaki fragments and DNA ligase I joins the DNA.
